Skeletal Muscle ['T3(81427)'] (ACabbia/tissueModels-distance): Glycosphingolipid metabolism
Organism: an organism or community that the file does not name
3 reactions.
The model file names no subsystems; reactions are grouped by the subsystem or pathway that their identifiers have in BiGG, VMH, KEGG or MetaCyc, so a group may be only a fragment of its pathway.

1. RE2677 (RE2677C)
   N-acylsphingosine + UDP-D-galactose(2-) -> N-acyl-beta-D-galactosylsphingosine + H+ + UDP(3-)  (cytoplasm)

2. RE2666 (RE2666C)
   N-acyl-beta-D-galactosylsphingosine + UDP-D-galactose(2-) -> Digalactosylceramide + H+ + UDP(3-)  (cytoplasm)

3. RE2680 (RE2680C)
   D-glucosyl-N-acylsphingosine + UDP-D-galactose(2-) -> beta-D-galactosyl-(1->4)-beta-D-glucosyl-(1<->1)-N-acylsphingosine + H+ + UDP(3-)  (cytoplasm)